One subsystem of 1496.2554.PATRIC.KEGGprot.bhi (csbl/cdifficile_diet_interactions), a genome-scale metabolic model of an organism or community that the file does not name: 7 reactions and 8 genes.
The model file names no subsystems; reactions are grouped by the subsystem or pathway that their identifiers have in BiGG, VMH, KEGG or MetaCyc, so a group may be only a fragment of its pathway.
Gene identifiers with a prefix, such as toc:Toce_0214, appear to be sequence matches in KEGG and can belong to other species.

reaction | equation | compartment | EC | gene rule | PMID
cis-3-Chloro-2-propene-1-ol:NAD+ oxidoreductase | cis-3-Chloro-2-propene-1-ol + NAD <-> cis-3-Chloroallyl aldehyde + NADH + H+ | cytosol | 1.1.1.1 | toc:Toce_0214 or pdc:CDIF630_03250 or phy:AJ81_06075 or cdf:CD630_03340 or pdc:CDIF630_03291 | -
rxn06890 | H2O + cis-3-Chloroallyl aldehyde -> cis-3-Chloroacrylic acid + 3 H+ | cytosol | 1.2.1.3 | cdf:CD630_22060 | -
Chloroacetaldehyde:NAD+ oxidoreductase | 2-Chloroethanal + H2O + NAD <-> Chloroacetic acid + NADH + 2 H+ | cytosol | 1.2.1.-, 1.2.1.3 | cdf:CD630_22060 | -
rxn03790 | PCE + H+ <-> TCE + Cl- | cytosol | 1.97.1.8 | shal:SHALO_1495 | -
rxn03792 | TCE + H+ <-> cis-1,2-Dichloroethene + Cl- | cytosol | 1.97.1.8 | shal:SHALO_1495 | -
rxn03791 | H+ + TCE <-> trans-1,2-Dichloroethene + Cl- | cytosol | 1.97.1.8 | shal:SHALO_1495 | -
Reduced Ferredoxin:Acetylene Oxidoreductase (Atp-Hydrolysing) | Ethyne + H2O + ATP + H+ + Reducedferredoxin <-> Ethylene + ADP + Phosphate + Oxidizedferredoxin | cytosol | 1.18.6.1 | mzi:HWN40_01995 | -

Subsystem: Chloroalkane and chloroalkene degradation